One subsystem of 699035.5.PATRIC.KEGGprot.bhi (csbl/cdifficile_diet_interactions), a genome-scale metabolic model of an organism or community that the file does not name: 3 reactions and 6 genes.
The model file names no subsystems; reactions are grouped by the subsystem or pathway that their identifiers have in BiGG, VMH, KEGG or MetaCyc, so a group may be only a fragment of its pathway.
Identifiers like acac:EYQ97_00785 are KEGG genes, often of other species, which seem to stand in for this genome's matching genes.

1. Acyl-Coa Oxidase, EC 1.3.3.6
   Hexanoyl-CoA + O2 -> (2E)-Hexenoyl-CoA + H2O2  (cytosol)
   Genes: acac:EYQ97_00785 or ctc:CTC_01387 or cdf:CD630_10540 or fnu:FN1424 or nth:Nther_1881 or psyt:DSAG12_01122

2. Acyl-Coa Oxidase, EC 1.3.3.6
   Myristoyl-CoA + O2 -> (2E)-Tetradecenoyl-CoA + H2O2  (cytosol)
   Genes: psyt:DSAG12_01122

3. Acyl-Coa Oxidase, EC 1.3.3.6
   O2 + Palmitoyl-CoA -> (2E)-Hexadecenoyl-CoA + H2O2  (cytosol)
   Genes: psyt:DSAG12_01122

Subsystem: fatty acid beta-oxidation II (peroxisome)